Pathway: Folate biosynthesis - Yersinia enterocolitica subsp. palearctica Y11 (serotype:0:3)
KEGG pathway yey00790
Organism: Yersinia enterocolitica subsp. palearctica Y11 (serotype:0:3) (Prokaryotes > Bacteria > Enterobacteria > Yersinia)
Derived from the reference map by orthology, which does not show that the pathway is active here.
Class: Metabolism > Metabolism of cofactors and vitamins

Tetrahydrofolate biosynthesis, GTP => THF (module M00126, complete in this genome)
Step 1: GTP => Formamidopyrimidine nucleoside triphosphate. GTP + H2O <=> Formamidopyrimidine nucleoside triphosphate (R00428, EC 3.5.4.16). Catalysed by GTP cyclohydrolase IA: Y11_17211.
Step 2: Formamidopyrimidine nucleoside triphosphate => 2,5-Diaminopyrimidine nucleoside triphosphate. Formamidopyrimidine nucleoside triphosphate + H2O <=> 2,5-Diaminopyrimidine nucleoside triphosphate + Formate (R05046, EC 3.5.4.16). Catalysed by GTP cyclohydrolase IA: Y11_17211.
Step 3: 2,5-Diaminopyrimidine nucleoside triphosphate <=> 2,5-Diamino-6-(5'-triphosphoryl-3',4'-trihydroxy-2'-oxopentyl)-amino-4-oxopyrimidine (R05048, EC 3.5.4.16). Catalysed by GTP cyclohydrolase IA: Y11_17211.
Step 4: 2,5-Diamino-6-(5'-triphosphoryl-3',4'-trihydroxy-2'-oxopentyl)-amino-4-oxopyrimidine => 7,8-Dihydroneopterin 3'-triphosphate. 7,8-Dihydroneopterin 3'-triphosphate + H2O <=> 2,5-Diamino-6-(5'-triphosphoryl-3',4'-trihydroxy-2'-oxopentyl)-amino-4-oxopyrimidine (R04639, EC 3.5.4.16). Catalysed by GTP cyclohydrolase IA: Y11_17211.
Step 5: 7,8-Dihydroneopterin 3'-triphosphate => Dihydroneopterin phosphate. 7,8-Dihydroneopterin 3'-triphosphate + H2O <=> Dihydroneopterin phosphate + Diphosphate (R04638, EC 3.6.1.67). Catalysed by dihydroneopterin triphosphate diphosphatase: Y11_11861.
Step 6: Dihydroneopterin phosphate => 7,8-Dihydroneopterin. Reaction R04621. No gene is listed for this step.
- Alternative to steps 5-6: 7,8-Dihydroneopterin 3'-triphosphate => 7,8-Dihydroneopterin. 7,8-Dihydroneopterin 3'-triphosphate + 3 H2O <=> 7,8-Dihydroneopterin + 3 Orthophosphate (R04620, EC 3.1.3.1). Catalysed by alkaline phosphatase: Y11_09191.
Step 7: 7,8-Dihydroneopterin => 6-(Hydroxymethyl)-7,8-dihydropterin. 7,8-Dihydroneopterin <=> Glycolaldehyde + 6-(Hydroxymethyl)-7,8-dihydropterin (R03504, EC 4.1.2.25). Catalysed by 7,8-dihydroneopterin aldolase/epimerase/oxygenase: Y11_25041.
Step 8: 6-(Hydroxymethyl)-7,8-dihydropterin => 6-Hydroxymethyl-7,8-dihydropterin diphosphate. ATP + 6-(Hydroxymethyl)-7,8-dihydropterin <=> AMP + 6-Hydroxymethyl-7,8-dihydropterin diphosphate (R03503, EC 2.7.6.3). Catalysed by 2-amino-4-hydroxy-6-hydroxymethyldihydropteridine diphosphokinase: Y11_39541.
Step 9: From the product of step 7: 6-(Hydroxymethyl)-7,8-dihydropterin => Dihydropteroate. 6-(Hydroxymethyl)-7,8-dihydropterin + 4-Aminobenzoate <=> Dihydropteroate + H2O (R03066, EC 2.5.1.15). Catalysed by dihydropteroate synthase: Y11_36661.
Step 10: From the product of step 8: 6-Hydroxymethyl-7,8-dihydropterin diphosphate => Dihydropteroate. 6-Hydroxymethyl-7,8-dihydropterin diphosphate + 4-Aminobenzoate <=> Diphosphate + Dihydropteroate (R03067, EC 2.5.1.15). Catalysed by dihydropteroate synthase: Y11_36661.
Step 11: Dihydropteroate => Dihydrofolate. ATP + Dihydropteroate + L-Glutamate <=> ADP + Orthophosphate + Dihydrofolate (R02237, EC 6.3.2.12, 6.3.2.17). Catalysed by dihydrofolate synthase / folylpolyglutamate synthase: dihydrofolate (Y11_01821).
Step 12: Dihydrofolate <=> Tetrahydrofolate. Tetrahydrofolate + NAD+ <=> Dihydrofolate + NADH + H+ (R00936, EC 1.5.1.3). Catalysed by dihydrofolate reductase: Y11_38571. Alternatively: Tetrahydrofolate + NADP+ <=> Dihydrofolate + NADPH + H+ (R00939, EC 1.5.1.3). Catalysed by dihydrofolate reductase: Y11_38571.

PreQ1 biosynthesis, GTP => 7-Aminomethyl-7-deazaguanine (module M00988, complete in this genome)
Step 1: GTP => Formamidopyrimidine nucleoside triphosphate. Reaction R00428 (Y11_17211), as in step 1 of module M00126.
Step 2: Formamidopyrimidine nucleoside triphosphate => 2,5-Diaminopyrimidine nucleoside triphosphate. Reaction R05046 (Y11_17211), as in step 2 of module M00126.
Step 3: 2,5-Diaminopyrimidine nucleoside triphosphate => 2,5-Diamino-6-(5'-triphosphoryl-3',4'-trihydroxy-2'-oxopentyl)-amino-4-oxopyrimidine. Reaction R05048 (Y11_17211), as in step 3 of module M00126.
Step 4: 2,5-Diamino-6-(5'-triphosphoryl-3',4'-trihydroxy-2'-oxopentyl)-amino-4-oxopyrimidine => 7,8-Dihydroneopterin 3'-triphosphate. Reaction R04639 (Y11_17211), as in step 4 of module M00126.
Step 5: 7,8-Dihydroneopterin 3'-triphosphate => 6-Carboxy-5,6,7,8-tetrahydropterin. 7,8-Dihydroneopterin 3'-triphosphate + H2O <=> 6-Carboxy-5,6,7,8-tetrahydropterin + Acetaldehyde + Triphosphate (R09959, EC 4.1.2.50). Catalysed by 6-pyruvoyltetrahydropterin/6-carboxytetrahydropterin synthase: Y11_22931.
Step 6: 6-Carboxy-5,6,7,8-tetrahydropterin => 7-Carboxy-7-carbaguanine. 6-Carboxy-5,6,7,8-tetrahydropterin <=> 7-Carboxy-7-carbaguanine + Ammonia (R10002, EC 4.3.99.3). Catalysed by 7-carboxy-7-deazaguanine synthase: Y11_22971.
Step 7: 7-Carboxy-7-carbaguanine => 7-Cyano-7-carbaguanine. 2 ATP + Ammonia + 7-Carboxy-7-carbaguanine <=> 2 AMP + 2 Diphosphate + 7-Cyano-7-carbaguanine (R09978, EC 6.3.4.20). Catalysed by 7-cyano-7-deazaguanine synthase: Y11_20461.
Step 8: 7-Cyano-7-carbaguanine => 7-Aminomethyl-7-carbaguanine. 7-Aminomethyl-7-carbaguanine + 2 NADP+ <=> 7-Cyano-7-carbaguanine + 2 NADPH + 2 H+ (R07605, EC 1.7.1.13). Catalysed by 7-cyano-7-deazaguanine reductase: Y11_40931.

Molybdenum cofactor biosynthesis, GTP => molybdenum cofactor (module M00880, complete in this genome)
Step 1: GTP => (8S)-3',8-Cyclo-7,8-dihydroguanosine 5'-triphosphate. GTP + S-Adenosyl-L-methionine + Reduced acceptor <=> (8S)-3',8-Cyclo-7,8-dihydroguanosine 5'-triphosphate + 5'-Deoxyadenosine + L-Methionine + Acceptor (R09394, EC 4.1.99.22). Catalysed by GTP 3',8-cyclase: Y11_18091.
Step 2: (8S)-3',8-Cyclo-7,8-dihydroguanosine 5'-triphosphate => Precursor Z. (8S)-3',8-Cyclo-7,8-dihydroguanosine 5'-triphosphate + H2O <=> Precursor Z + Diphosphate (R11372, EC 4.6.1.17). Catalysed by cyclic pyranopterin monophosphate synthase: Y11_18081.
Step 3: Precursor Z => Molybdopterin. Precursor Z + 2 Thiocarboxy-[sulfur-carrier protein] <=> Molybdopterin + 2 Sulfur-carrier protein (R09395, EC 2.8.1.12). Catalysed by molybdopterin synthase catalytic subunit: Y11_18061.
Step 4: Molybdopterin => Adenylated molybdopterin. ATP + Molybdopterin <=> Diphosphate + Adenylated molybdopterin (R09726, EC 2.7.7.75). Catalysed by molybdopterin adenylyltransferase: Y11_38371.
Step 5: Adenylated molybdopterin => Molybdoenzyme molybdenum cofactor. Adenylated molybdopterin + Molybdate <=> Molybdoenzyme molybdenum cofactor + AMP + H2O (R09735, EC 2.10.1.1). Catalysed by molybdopterin molybdotransferase: Y11_17321.

Further reactions
- GTP => 2,5-Diamino-6-(5-phospho-D-ribosylamino)pyrimidin-4(3H)-one. GTP + 4 H2O <=> Formate + 2,5-Diamino-6-(5-phospho-D-ribosylamino)pyrimidin-4(3H)-one + 2 Orthophosphate (R00425, EC 3.5.4.25). Catalysed by GTP cyclohydrolase II: Y11_10591.
- 7,8-Dihydroneopterin 3'-triphosphate => 6-Pyruvoyltetrahydropterin. 7,8-Dihydroneopterin 3'-triphosphate <=> 6-Pyruvoyltetrahydropterin + Triphosphate (R04286, EC 4.2.3.12). Catalysed by 6-pyruvoyltetrahydropterin/6-carboxytetrahydropterin synthase: Y11_22931.
- 7,8-Dihydroneopterin => 7,8-Dihydroxanthopterin. 7,8-Dihydroneopterin + Oxygen <=> 7,8-Dihydroxanthopterin + Formate + Glycolaldehyde (R11037, EC 1.13.11.81). Catalysed by 7,8-dihydroneopterin aldolase/epimerase/oxygenase: Y11_25041.
- 7,8-Dihydroneopterin <=> 7,8-Dihydromonapterin (R11073, EC 5.1.99.8). Catalysed by 7,8-dihydroneopterin aldolase/epimerase/oxygenase: Y11_25041.
- 4-(beta-D-Ribofuranosyl)aniline 5'-phosphate + 6-Hydroxymethyl-7,8-dihydropterin diphosphate => N-[(7,8-Dihydropterin-6-yl)methyl]-4-(beta-D-ribofuranosyl)aniline 5'-phosphate. 6-Hydroxymethyl-7,8-dihydropterin diphosphate + 4-(beta-D-Ribofuranosyl)aniline 5'-phosphate <=> N-[(7,8-Dihydropterin-6-yl)methyl]-4-(beta-D-ribofuranosyl)aniline 5'-phosphate + Diphosphate (R10339, EC 2.5.1.105). Catalysed by 7,8-dihydropterin-6-yl-methyl-4-(beta-D-ribofuranosyl)aminobenzene 5'-phosphate synthase: Y11_29081.
- Dihydrofolate <=> Folate. Dihydrofolate + NAD+ <=> Folate + NADH + H+ (R02235, EC 1.5.1.3). Catalysed by dihydrofolate reductase: Y11_38571.
- Folate => Tetrahydrofolate. Tetrahydrofolate + 2 NAD+ <=> Folate + 2 NADH + 2 H+ (R00937, EC 1.5.1.3). Catalysed by dihydrofolate reductase: Y11_38571.
- Tetrahydrofolate <=> THF-L-glutamate. ATP + Tetrahydrofolate + L-Glutamate <=> ADP + Orthophosphate + THF-L-glutamate (R00942, EC 6.3.2.17). Catalysed by dihydrofolate synthase / folylpolyglutamate synthase: dihydrofolate.
- Folate => Tetrahydrofolate. Tetrahydrofolate + 2 NADP+ <=> Folate + 2 NADPH + 2 H+ (R00940, EC 1.5.1.3). Catalysed by dihydrofolate reductase: Y11_38571.
- Dihydrofolate <=> Folate. Dihydrofolate + NADP+ <=> Folate + NADPH + H+ (R02236, EC 1.5.1.3). Catalysed by dihydrofolate reductase: Y11_38571.
- 7,8-Dihydrobiopterin => Tetrahydrobiopterin. Tetrahydrobiopterin + NADP+ <=> 7,8-Dihydrobiopterin + NADPH + H+ (R11765, EC 1.5.1.3). Catalysed by dihydrofolate reductase: Y11_38571.
- Molybdoenzyme molybdenum cofactor => Guanylyl molybdenum cofactor. Molybdoenzyme molybdenum cofactor + GTP <=> Guanylyl molybdenum cofactor + Diphosphate (R11581, EC 2.7.7.77). Catalysed by molybdenum cofactor guanylyltransferase: Y11_29451.
- Chorismate => 4-Amino-4-deoxychorismate. Chorismate + L-Glutamine <=> 4-Amino-4-deoxychorismate + L-Glutamate (R01716, EC 2.6.1.85). Catalysed by para-aminobenzoate synthetase component II: Y11_32521; para-aminobenzoate synthetase component I: Y11_06371.
- 4-Amino-4-deoxychorismate => 4-Aminobenzoate. 4-Amino-4-deoxychorismate <=> 4-Aminobenzoate + Pyruvate (R05553, EC 4.1.3.38). Catalysed by 4-amino-4-deoxychorismate lyase: Y11_05311.
- THF-polyglutamate <=> THF-polyglutamate. ATP + THF-polyglutamate(n) + L-Glutamate <=> ADP + Orthophosphate + THF-polyglutamate(n+1) (R04241, EC 6.3.2.17). Catalysed by dihydrofolate synthase / folylpolyglutamate synthase: dihydrofolate.

Modules complete in this genome
- Tetrahydrofolate biosynthesis, GTP => THF (M00126)
- Molybdenum cofactor biosynthesis, GTP => molybdenum cofactor (M00880)
- PreQ1 biosynthesis, GTP => 7-Aminomethyl-7-deazaguanine (M00988)
